Threonine and Lysine Metabolism in Eubacterium dolichum DSM 3991
Subsystem of EMBL GEMs Eubacterium dolichum DSM 3991, a genome-scale metabolic model of Eubacterium dolichum DSM 3991. It holds 12 reactions and 13 genes.
The model file names no subsystems; reactions are grouped by the subsystem or pathway that their identifiers have in BiGG, VMH, KEGG or MetaCyc, so a group may be only a fragment of its pathway.

1. Aspartate kinase (ASPK), EC 2.7.2.4
   L-Aspartate + ATP <-> 4-Phospho-L-aspartate + ADP  (cytosol)
   Genes: EUBDOL_RS02470 or EUBDOL_RS10785

2. Aspartate-semialdehyde dehydrogenase (ASAD), EC 1.2.1.11
   L-Aspartate 4-semialdehyde + NADP+ + Phosphate <-> 4-Phospho-L-aspartate + H+ + NADPH  (cytosol)
   Genes: EUBDOL_RS10780

3. Homoserine dehydrogenase (NADPH) (HSDy), EC 1.1.1.3
   L-Homoserine + NADP+ <-> L-Aspartate 4-semialdehyde + H+ + NADPH  (cytosol)
   Genes: EUBDOL_RS10790

4. Dihydrodipicolinate synthase (DHDPS)
   L-Aspartate 4-semialdehyde + Pyruvate -> 2,3-Dihydrodipicolinate + H+ + 2 H2O  (cytosol)
   Genes: dapA or dapA or dapA

5. Dihydrodipicolinate reductase (NADPH) (DHDPRy), EC 1.3.1.26
   2,3-Dihydrodipicolinate + H+ + NADPH -> NADP+ + 2,3,4,5-Tetrahydrodipicolinate  (cytosol)
   Genes: dapB

6. Tetrahydrodipicolinate succinylase (THDPS), EC 2.3.1.117
   H2O + Succinyl-CoA + 2,3,4,5-Tetrahydrodipicolinate -> CoA + N-Succinyl-2-L-amino-6-oxoheptanedioate  (cytosol)
   Genes: EUBDOL_RS07885

7. Succinyldiaminopimelate transaminase (SDPTA), EC 2.6.1.17
   2-Oxoglutarate + N-Succinyl-LL-2,6-diaminoheptanedioate <-> L-Glutamate + N-Succinyl-2-L-amino-6-oxoheptanedioate  (cytosol)
   Genes: EUBDOL_RS01275

8. Homoserine kinase (HSK), EC 2.7.1.39
   ATP + L-Homoserine -> ADP + H+ + O-Phospho-L-homoserine  (cytosol)
   Genes: thrB

9. Threonine synthase (THRS), EC 4.2.3.1
   H2O + O-Phospho-L-homoserine -> Phosphate + L-Threonine  (cytosol)
   Genes: thrC

10. Succinyl-diaminopimelate desuccinylase (SDPDS), EC 3.5.1.18
   H2O + N-Succinyl-LL-2,6-diaminoheptanedioate -> LL-2,6-Diaminoheptanedioate + Succinate  (cytosol)
   Genes: pepV or EUBDOL_RS10600

11. Diaminopimelate epimerase (DAPE), EC 5.1.1.7
   LL-2,6-Diaminoheptanedioate <-> Meso-2,6-Diaminoheptanedioate  (cytosol)

12. Diaminopimelate decarboxylase (DAPDC), EC 4.1.1.20
   Meso-2,6-Diaminoheptanedioate + H+ -> CO2 + L-Lysine  (cytosol)
   Genes: lysA